Peptidoglycan biosynthesis in Synechocystis sp. PCC 6803 substr. PCC-P
Subsystem of Path2Models BMID000000142647, a genome-scale metabolic model of Synechocystis sp. PCC 6803 substr. PCC-P. It holds 14 reactions and 20 genes.
The model assigns no subsystems; reactions are grouped by the KEGG pathway of their KEGG reaction, so a group may be only a fragment of its pathway. Arrows are two-way because the pipeline did not curate directions.

- H(+) + UDP-N-acetylmuramoyl-L-alanyl-D-glutamyl-6-carboxy-L-lysyl-D-alanyl-D-alanine + ADP + phosphate <=> UDP-N-acetylmuramoyl-L-alanyl-D-gamma-glutamyl-meso-2,6-diaminoheptanedioate(4-) + ATP + D-alanyl-D-alanine in the intracellular. UDP-N-acetylmuramoyl-L-alanyl-D-glutamyl-meso-2,6-diaminoheptanedioate:D-alanyl-D-alanine ligase(ADP-forming) (EC 6.3.2.10, 6.3.2.15), encoded by SYNPCCP_1595 or MetaCyc_GJOT_1616_MONOMER.
- H(+) + D-alanyl-D-alanine + ADP + phosphate <=> 2 D-alanine zwitterion + ATP in the intracellular. D-alanine:D-alanine ligase (ADP-forming) (EC 6.3.2.4), encoded by SYNPCCP_1100 or MetaCyc_GJOT_1115_MONOMER.
- H(+) + ADP + UDP-N-acetyl-alpha-D-muramoyl-L-alanyl-gamma-D-glutamyl-L-lysyl-D-alanyl-D-alanine + phosphate <=> ATP + D-alanyl-D-alanine + UDP-N-acetylmuramoyl-L-alanyl-D-gamma-glutamyl-L-lysine(3-) in the intracellular. UDP-N-acetylmuramoyl-L-alanyl-D-glutamyl-L-lysine:alanyl-D-alanine ligase (ADP-forming) (EC 6.3.2.10), encoded by SYNPCCP_1595.
- H(+) + UDP-N-acetylmuramoyl-L-alanyl-D-gamma-glutamyl-meso-2,6-diaminoheptanedioate(4-) + ADP + phosphate <=> ATP + meso-2,6-diaminopimelic acid dizwitterion + UDP-N-acetylmuramoyl-L-alanyl-D-glutamate(4-) in the intracellular. UDP-N-acetylmuramoyl-L-alanyl-D-glutamate:(L)-meso-2,6-diaminoheptanedioate gamma-ligase (ADP-forming) (EC 6.3.2.13), encoded by SYNPCCP_2850 or MetaCyc_GJOT_2898_MONOMER.
- H(+) + ADP + phosphate + UDP-N-acetylmuramoyl-L-alanyl-D-glutamate(4-) <=> UDP-N-acetylmuramoyl-L-alaninate(3-) + ATP + D-glutamate in the intracellular. UDP-N-acetylmuramoyl-L-alanine:D-glutamate ligase(ADP-forming) (EC 6.3.2.9), encoded by SYNPCCP_1136 or MetaCyc_GJOT_1151_MONOMER.
- H(+) + UDP-N-acetylmuramoyl-L-alaninate(3-) + ADP + phosphate <=> ATP + L-alanine zwitterion + UDP-N-acetyl-alpha-D-muramate in the intracellular. UDP-N-acetylmuramate:L-alanine ligase (ADP-forming) (EC 6.3.2.8), encoded by SYNPCCP_2928 or MetaCyc_GJOT_2978_MONOMER.
- H(+) + NADH(2-) + UDP-N-acetyl-3-O-(1-carboxylatovinyl)-alpha-D-glucosamine <=> UDP-N-acetyl-alpha-D-muramate + NAD(+) in the intracellular. UDP-N-acetylmuramate:NADP+ oxidoreductase (EC 1.1.1.158), encoded by SYNPCCP_2929.
- H(+) + UDP-N-acetyl-3-O-(1-carboxylatovinyl)-alpha-D-glucosamine + NADPH <=> NADP(+) + UDP-N-acetyl-alpha-D-muramate in the intracellular. UDP-N-acetylmuramate:NADP+ oxidoreductase (EC 1.1.1.158), encoded by SYNPCCP_2929 or MetaCyc_GJOT_2979_MONOMER.
- H2O + Undecaprenyl diphosphate <=> H(+) + ditrans,octacis-undecaprenyl phosphate + phosphate in the intracellular. undecaprenyl-diphosphate phosphohydrolase (EC 3.6.1.27), encoded by SYNPCCP_2245 or MetaCyc_GJOT_2287_MONOMER.
- undecaprenyldiphosphonato-N-acetylmuramoyl-L-alanyl-D-gamma-glutamyl-L-lysyl-D-alanyl-D-alanine + UMP(2-) <=> UDP-N-acetyl-alpha-D-muramoyl-L-alanyl-gamma-D-glutamyl-L-lysyl-D-alanyl-D-alanine + ditrans,octacis-undecaprenyl phosphate in the intracellular. UDPMurAc(oyl-L-Ala-D-gamma-Glu-L-Lys-D-Ala-D-Ala):undecaprenyl-phosphate phospho-N-acetylmuramoyl-pentapeptide-transferase (EC 2.7.8.13), encoded by SYNPCCP_2803.
- UDP-N-acetylmuramoyl-L-alanyl-D-glutamyl-6-carboxy-L-lysyl-D-alanyl-D-alanine + ditrans,octacis-undecaprenyl phosphate <=> N-acetylmuramoyl-L-alanyl-D-glutamyl-meso-2,6-diaminopimelyl-D-alanyl-D-alanine-diphosphoundecaprenol + UMP(2-) in the intracellular. UDP-N-acetylmuramoyl-L-alanyl-gamma-D-glutamyl-meso-2,6-diaminopimeloyl-D-alanyl-D-alanine:undecaprenyl-phosphate phospho-N-acetylmuramoyl-pentapeptide-transferase (EC 2.7.8.13), encoded by SYNPCCP_2803 or MetaCyc_GJOT_2851_MONOMER.
- H(+) + N-acetylmuramoyl-L-alanyl-D-glutamyl-meso-2,6-diaminopimelyl-D-alanyl-D-alanine-diphosphoundecaprenyl-N-acetylglucosamine + UDP <=> N-acetylmuramoyl-L-alanyl-D-glutamyl-meso-2,6-diaminopimelyl-D-alanyl-D-alanine-diphosphoundecaprenol + UDP-N-acetyl-alpha-D-glucosamine(2-) in the intracellular. UDP-N-acetyl-D-glucosamine:undecaprenyl-diphospho-N-acetylmuramoyl-L-alanyl-gamma-D-glutamyl-meso-2,6-diaminopimeloyl-D-alanyl-D-alanine 4-beta-N-acetylglucosaminlytransferase (EC 2.4.1.227), encoded by SYNPCCP_3067 or MetaCyc_GJOT_3126_MONOMER.
- UDP-N-acetyl-alpha-D-glucosamine(2-) + phosphoenolpyruvate <=> UDP-N-acetyl-3-O-(1-carboxylatovinyl)-alpha-D-glucosamine + phosphate in the intracellular. Phosphoenolpyruvate:UDP-N-acetyl-D-glucosamine 1-carboxyvinyl-transferase (EC 2.5.1.7), encoded by SYNPCCP_2232 or MetaCyc_GJOT_2272_MONOMER.
- H(+) + undecaprenyldiphosphonato-N-acetyl-(N-acetylglucosaminyl)muramoyl-L-alanyl-gamma-D-glutamyl-L-lysyl-D-alanyl-D-alanine + UDP <=> undecaprenyldiphosphonato-N-acetylmuramoyl-L-alanyl-D-gamma-glutamyl-L-lysyl-D-alanyl-D-alanine + UDP-N-acetyl-alpha-D-glucosamine(2-) in the intracellular. UDP-N-acetyl-D-glucosamine:N-acetyl-alpha-D-muramyl(oyl-L-Ala-gamma-D-Glu-L-Lys-D-Ala-D-Ala)-diphosphoundecaprenol 4-beta-N-acetylglucosaminlytransferase (EC 2.4.1.227), encoded by SYNPCCP_3067 or MetaCyc_GJOT_3126_MONOMER.